One subsystem of AGORA2 Helicobacter pylori Hp H 30, a genome-scale metabolic model of Helicobacter pylori Hp H 30, version 2.01: 4 reactions and 9 genes.
Reactions are grouped by the subsystem they have in other AGORA2 strains.

1. 2-dehydro-3-deoxy-6-phosphogalactonate aldolase, EC 4.1.2.21
   2-Dehydro-3-deoxy-D-galactonate 6-phosphate <=> Glyceraldehyde 3-phosphate + Pyruvate  (cytoplasm)
   Genes: AYS27_RS04810 or WP_000688910.1 or WP_000850847.1 or AYS27_RS07570

2. UTP-Glucose-1-Phosphate Uridylyltransferase, EC 2.7.7.9
   D-Glucose 1-phosphate + H+ + UTP <=> Diphosphate + UDPglucose  (cytoplasm)
   Genes: WP_000591474.1 or AYS27_RS03875

3. UDPglucose 4-Epimerase, EC 5.1.3.2
   UDPglucose <=> UDP-D-galactose(2-)  (cytoplasm)
   Genes: AYS27_RS02655 or WP_001196160.1

4. 1,4-Lactone hydroxyacylhydrolase
   1,4-Lactone + H2O <=> 4-Hydroxyacid + H+  (cytoplasm)
   Genes: WP_000174024.1

Subsystem: Galactose metabolism